A KEGG organism pathway
Organism: Actinoplanes sp. L3-i22 (Prokaryotes > Bacteria > Actinomycetota > Actinoplanes)
Genes are placed on KEGG's reference pathway by orthology. The organism may not use every step.
Only part of this genome's gene assignments is listed here.

Reaction sequence 1 (genes listed for only part of it):
Step 1: p-Xylene => 4-Methylbenzyl alcohol. Reaction R05288.
Step 2: 4-Methylbenzyl alcohol => p-Tolualdehyde. 4-Methylbenzyl alcohol + NAD+ <=> p-Tolualdehyde + NADH + H+ (R05282, EC 1.1.1.90). Catalysed by aryl-alcohol dehydrogenase: L3i22_082480.
Step 3: p-Tolualdehyde => Toluate. p-Tolualdehyde + NADP+ + H2O <=> Toluate + NADPH + H+ (R05289, EC 1.2.1.28). Catalysed by benzaldehyde dehydrogenase (NAD): L3i22_064240.
Step 4: New starting compound: o-Xylene => 2-Methylbenzyl alcohol. Reaction R05442.
Step 5: 2-Methylbenzyl alcohol => 2-Methylbenzaldehyde. 2-Methylbenzyl alcohol + NAD+ <=> 2-Methylbenzaldehyde + NADH + H+ (R05348, EC 1.1.1.90). Catalysed by aryl-alcohol dehydrogenase: L3i22_082480.
Step 6: 2-Methylbenzaldehyde => o-Toluate. 2-Methylbenzaldehyde + NADP+ + H2O <=> o-Toluate + NADPH + H+ (R05663, EC 1.2.1.28). Catalysed by benzaldehyde dehydrogenase (NAD): L3i22_064240.
Step 7: New starting compound: m-Xylene => 3-Methylbenzyl alcohol. Reaction R05443.
Step 8: 3-Methylbenzyl alcohol => 3-Methylbenzaldehyde. 3-Methylbenzyl alcohol + NAD+ <=> 3-Methylbenzaldehyde + NADH + H+ (R05347, EC 1.1.1.90). Catalysed by aryl-alcohol dehydrogenase: L3i22_082480.
Step 9: 3-Methylbenzaldehyde => m-Methylbenzoate. 3-Methylbenzaldehyde + NADP+ + H2O <=> m-Methylbenzoate + NADPH + H+ (R05664, EC 1.2.1.28). Catalysed by benzaldehyde dehydrogenase (NAD): L3i22_064240.

Reaction sequence 2 (genes listed for only part of it):
Step 1: trans-Cinnamate => cis-3-(3-Carboxyethenyl)-3,5-cyclohexadiene-1,2-diol. trans-Cinnamate + Oxygen + NADH + H+ <=> cis-3-(3-Carboxyethenyl)-3,5-cyclohexadiene-1,2-diol + NAD+ (R06783, EC 1.14.12.19). Catalysed by 3-phenylpropionate/trans-cinnamate dioxygenase ferredoxin reductase component: L3i22_048050, L3i22_057490.
Step 2: cis-3-(3-Carboxyethenyl)-3,5-cyclohexadiene-1,2-diol => trans-2,3-Dihydroxycinnamate. Reaction R06785.
Step 3: From the substrate of step 1: trans-Cinnamate => trans-3-Hydroxycinnamate. Reaction R06781.
Step 4: trans-3-Hydroxycinnamate => trans-2,3-Dihydroxycinnamate. trans-3-Hydroxycinnamate + Oxygen + NADH + H+ <=> trans-2,3-Dihydroxycinnamate + H2O + NAD+ (R06787, EC 1.14.13.127). Catalysed by 3-(3-hydroxy-phenyl)propionate hydroxylase: mhpA (L3i22_072970).
Step 5: trans-2,3-Dihydroxycinnamate => 2-Hydroxy-6-ketononatrienedioate. Reaction R06788.
Step 6: 2-Hydroxy-6-ketononatrienedioate => 2-Hydroxy-2,4-pentadienoate. Reaction R06789.
Step 7: 2-Hydroxy-2,4-pentadienoate => 4-Hydroxy-2-oxopentanoate. 2-Hydroxy-2,4-pentadienoate + H2O <=> 4-Hydroxy-2-oxopentanoate (R02601, EC 4.2.1.80). Catalysed by 2-keto-4-pentenoate hydratase: L3i22_084540.
Step 8: 4-Hydroxy-2-oxopentanoate => Acetaldehyde. Acetaldehyde + Pyruvate <=> 4-Hydroxy-2-oxopentanoate (R00750, EC 4.1.3.39). Catalysed by 4-hydroxy 2-oxovalerate aldolase: L3i22_084520.
Step 9: Acetaldehyde => Acetyl-CoA. Acetaldehyde + CoA + NAD+ <=> Acetyl-CoA + NADH + H+ (R00228, EC 1.2.1.10). Catalysed by acetaldehyde dehydrogenase / alcohol dehydrogenase: adhE (L3i22_050770); acetaldehyde dehydrogenase: mhpF (L3i22_084530).

Reaction sequence 3 (genes listed for only part of it):
Step 1: Toluene => Benzyl alcohol. Reaction R02550.
Step 2: Benzyl alcohol => Benzaldehyde. Benzyl alcohol + NAD+ <=> Benzaldehyde + NADH + H+ (R01763, EC 1.1.1.90). Catalysed by aryl-alcohol dehydrogenase: L3i22_082480.
Step 3: Benzaldehyde => Benzoate. Benzaldehyde + NAD+ + H2O <=> Benzoate + NADH + H+ (R01419, EC 1.2.1.28). Catalysed by benzaldehyde dehydrogenase (NAD): L3i22_064240.

Further reactions:
- 2-Hydroxy-5-carboxymethylmuconate semialdehyde => 5-Carboxymethyl-2-hydroxymuconate. 2-Hydroxy-5-carboxymethylmuconate semialdehyde + NAD+ + H2O <=> 5-Carboxymethyl-2-hydroxymuconate + NADH + H+ (R04418, EC 1.2.1.60). Catalysed by 5-carboxymethyl-2-hydroxymuconic-semialdehyde dehydrogenase: hpcE (L3i22_044300).
- 2-Oxo-2,3-dihydrofuran-5-acetate => 3-Oxoadipate. 2-Oxo-2,3-dihydrofuran-5-acetate + H2O <=> 3-Oxoadipate (R02991, EC 3.1.1.24). Catalysed by 3-oxoadipate enol-lactonase: L3i22_102780; 3-oxoadipate enol-lactonase / 4-carboxymuconolactone decarboxylase: L3i22_025760.
- 2-Hydroxycyclohexane-1-carbonyl-CoA => 2-Oxocyclohexane-1-carbonyl-CoA. 2-Hydroxycyclohexane-1-carbonyl-CoA + NAD+ <=> 2-Oxocyclohexane-1-carbonyl-CoA + NADH + H+ (R05582, EC 1.1.1.-). Catalysed by 2-hydroxycyclohexanecarboxyl-CoA dehydrogenase: L3i22_048040.
- 3,4-Dihydroxybenzoate => 3-Carboxy-cis,cis-muconate. 3,4-Dihydroxybenzoate + Oxygen <=> 3-Carboxy-cis,cis-muconate (R01631, EC 1.13.11.3). Catalysed by protocatechuate 3,4-dioxygenase, alpha subunit: pcaG (L3i22_025740); protocatechuate 3,4-dioxygenase, beta subunit: pcaH (L3i22_025730).
- 3-Carboxy-cis,cis-muconate => 2-Carboxy-2,5-dihydro-5-oxofuran-2-acetate. 2-Carboxy-2,5-dihydro-5-oxofuran-2-acetate <=> 3-Carboxy-cis,cis-muconate (R03307, EC 5.5.1.2). Catalysed by 3-carboxy-cis,cis-muconate cycloisomerase: pcaB (L3i22_025750).
- 2-Carboxy-2,5-dihydro-5-oxofuran-2-acetate => 2-Oxo-2,3-dihydrofuran-5-acetate. 2-Carboxy-2,5-dihydro-5-oxofuran-2-acetate <=> 2-Oxo-2,3-dihydrofuran-5-acetate + CO2 (R03470, EC 4.1.1.44). Catalysed by 4-carboxymuconolactone decarboxylase: pcaC (L3i22_020850), L3i22_039400, L3i22_074670, L3i22_077670; 3-oxoadipate enol-lactonase / 4-carboxymuconolactone decarboxylase: L3i22_025760.
- 4-Hydroxybenzoate => 3,4-Dihydroxybenzoate. 4-Hydroxybenzoate + Oxygen + NADPH + H+ <=> 3,4-Dihydroxybenzoate + NADP+ + H2O (R01298, EC 1.14.13.2). Catalysed by p-hydroxybenzoate 3-monooxygenase: pobA (L3i22_025710).
- 3-Hydroxybenzaldehyde => 3-Hydroxybenzoate. 3-Hydroxybenzaldehyde + NAD+ + H2O <=> 3-Hydroxybenzoate + NADH + H+ (R07667, EC 1.2.1.28). Catalysed by benzaldehyde dehydrogenase (NAD): L3i22_064240.
- Phenol => 4-Hydroxybenzoate. 4-Hydroxybenzoate <=> Phenol + CO2 (R01238, EC 4.1.1.61). Catalysed by flavin prenyltransferase: ubiX (L3i22_001960).
- epsilon-Caprolactone => 6-Hydroxyhexanoic acid. epsilon-Caprolactone + H2O <=> 6-Hydroxyhexanoic acid (R03751, EC 3.1.1.17). Catalysed by gluconolactonase: L3i22_070800.
- Adipate semialdehyde => Adipate. Adipate semialdehyde + NADP+ + H2O <=> Adipate + NADPH + H+ (R05099, EC 1.2.1.4). Catalysed by NADP-dependent aldehyde dehydrogenase: L3i22_052280.
- 3,4-Dihydroxy-9,10-secoandrosta-1,3,5(10)-triene-9,17-dione => 3-Hydroxy-5,9,17-trioxo-4,5:9,10-disecoandrosta-1(10),2-dien-4-oate. 3,4-Dihydroxy-9,10-secoandrosta-1,3,5(10)-triene-9,17-dione + Oxygen <=> 3-Hydroxy-5,9,17-trioxo-4,5:9,10-disecoandrosta-1(10),2-dien-4-oate (R04597, EC 1.13.11.25). Catalysed by 3,4-dihydroxy-9,10-secoandrosta-1,3,5(10)-triene-9,17-dione 4,5-dioxygenase: L3i22_084450.
- 3-Hydroxy-5,9,17-trioxo-4,5:9,10-disecoandrosta-1(10),2-dien-4-oate => 3-[(3aS,4S,7aS)-7a-Methyl-1,5-dioxo-octahydro-1H-inden-4-yl]propanoate. 3-Hydroxy-5,9,17-trioxo-4,5:9,10-disecoandrosta-1(10),2-dien-4-oate + H2O <=> 3-[(3aS,4S,7aS)-7a-Methyl-1,5-dioxo-octahydro-1H-inden-4-yl]propanoate + (2Z,4Z)-2-Hydroxyhexa-2,4-dienoate (R09883, EC 3.7.1.17). Catalysed by 4,5:9,10-diseco-3-hydroxy-5,9,17-trioxoandrosta-1(10),2-diene-4-oate hydrolase: mhpC (L3i22_084460).
- 2,4-Dichlorophenol => 3,5-Dichlorocatechol. 2,4-Dichlorophenol + Oxygen + NADPH + H+ <=> 3,5-Dichlorocatechol + NADP+ + H2O (R03997, EC 1.14.13.20). Catalysed by 2,4-dichlorophenol 6-monooxygenase: L3i22_033060.
- 2-Chloromaleylacetate => 2-Maleylacetate. 2-Chloromaleylacetate + NADH <=> 2-Maleylacetate + NAD+ + Cl- (R05355, EC 1.3.1.32). Catalysed by maleylacetate reductase: L3i22_033050.
- 4-Chlorophenol => 4-Chlorocatechol. 4-Chlorophenol + Oxygen + NADPH + H+ <=> 4-Chlorocatechol + NADP+ + H2O (R05441, EC 1.14.13.20). Catalysed by 2,4-dichlorophenol 6-monooxygenase: L3i22_033060.
- 3-(3-Hydroxyphenyl)propanoic acid => 3-(2,3-Dihydroxyphenyl)propanoate. 3-(3-Hydroxyphenyl)propanoic acid + Oxygen + NADH + H+ <=> 3-(2,3-Dihydroxyphenyl)propanoate + H2O + NAD+ (R06786, EC 1.14.13.127). Catalysed by 3-(3-hydroxy-phenyl)propionate hydroxylase: mhpA.
- Phenylpropanoate => cis-3-(Carboxy-ethyl)-3,5-cyclo-hexadiene-1,2-diol. Phenylpropanoate + Oxygen + NADH + H+ <=> cis-3-(Carboxy-ethyl)-3,5-cyclo-hexadiene-1,2-diol + NAD+ (R06782, EC 1.14.12.19). Catalysed by 3-phenylpropionate/trans-cinnamate dioxygenase ferredoxin reductase component: L3i22_048050, L3i22_057490.
- 1-Hydroxymethylnaphthalene => 1-Naphthaldehyde. 1-Hydroxymethylnaphthalene + NAD+ <=> 1-Naphthaldehyde + NADH + H+ (R06917, EC 1.1.1.1). Catalysed by S-(hydroxymethyl)glutathione dehydrogenase / alcohol dehydrogenase: L3i22_058050, L3i22_083940, L3i22_100010; acetaldehyde dehydrogenase / alcohol dehydrogenase: adhE; alcohol dehydrogenase, propanol-preferring: L3i22_084060.
- (2-Naphthyl)methanol => 2-Naphthaldehyde. (2-Naphthyl)methanol + NAD+ <=> 2-Naphthaldehyde + NADH + H+ (R06927, EC 1.1.1.1). Catalysed by S-(hydroxymethyl)glutathione dehydrogenase / alcohol dehydrogenase: L3i22_058050, L3i22_083940, L3i22_100010; acetaldehyde dehydrogenase / alcohol dehydrogenase: adhE; alcohol dehydrogenase, propanol-preferring: L3i22_084060.
- 2-Bromomaleylacetate => 2-Maleylacetate. 2-Bromomaleylacetate + NADH + H+ <=> 2-Maleylacetate + NAD+ + Bromide (R07781, EC 1.3.1.32). Catalysed by maleylacetate reductase: L3i22_033050.

This pathway is Degradation of aromatic compounds - Actinoplanes sp. L3-i22.
KEGG pathway actl01220
Class: Pathway map
